NaH2_transposed_filled_constrained (YahyaFarooqi/AntiGEM): Fatty acid synthesis
Organism: Bacillus subtilis subsp. subtilis str. 168
7 reactions and 9 genes.
The model file names no subsystems; reactions are grouped by the subsystem or pathway that their identifiers have in BiGG, VMH, KEGG or MetaCyc, so a group may be only a fragment of its pathway.

1. B-ketoacyl synthetase (Iso-C14:0) (KAS1), EC 2.3.1.41
   14 H+ + Isobutyryl-CoA + 5 Malonyl CoA + 10 Nicotinamide adenine dinucleotide phosphate - reduced => 5 CO2 + 6 Coenzyme A + Fatty acid (Iso-C14:0) + 4 H2O + 10 Nicotinamide adenine dinucleotide phosphate  (cytosol)
   Genes: (fabD [BSU15900] and fabF [BSU11340] and fabG [BSU15910] and fabHA [BSU11330] and fabI [BSU11720] and ycsD [BSU04030]) or (fabD [BSU15900] and fabF [BSU11340] and fabG [BSU15910] and fabHB [BSU10170] and fabL [BSU08650] and fabZ [BSU36370])

2. B-ketoacyl synthetase (octadecanoate) (KAS13), EC 2.3.1.41
   Acetyl-CoA + 23 H+ + 8 Malonyl CoA + 16 Nicotinamide adenine dinucleotide phosphate - reduced => 8 CO2 + 9 Coenzyme A + 7 H2O + 16 Nicotinamide adenine dinucleotide phosphate + Octadecanoate (n-C18:0)  (cytosol)
   Genes: (fabD [BSU15900] and fabF [BSU11340] and fabG [BSU15910] and fabHA [BSU11330] and fabI [BSU11720] and ycsD [BSU04030]) or (fabD [BSU15900] and fabF [BSU11340] and fabG [BSU15910] and fabHB [BSU10170] and fabL [BSU08650] and fabZ [BSU36370])

3. B-ketoacyl synthetase (Iso-C15:0) (KAS3), EC 2.3.1.41
   14 H+ + Isovaleryl-CoA + 5 Malonyl CoA + 10 Nicotinamide adenine dinucleotide phosphate - reduced => 5 CO2 + 6 Coenzyme A + Fatty acid (Iso-C15:0) + 4 H2O + 10 Nicotinamide adenine dinucleotide phosphate  (cytosol)
   Genes: (fabD [BSU15900] and fabF [BSU11340] and fabG [BSU15910] and fabHB [BSU10170] and fabL [BSU08650] and fabZ [BSU36370]) or (fabD [BSU15900] and fabF [BSU11340] and fabG [BSU15910] and fabHA [BSU11330] and fabI [BSU11720] and ycsD [BSU04030])

4. B-ketoacyl synthetase (Anteiso-C15:0) (KAS4), EC 2.3.1.41
   2-Methylbutanoyl-CoA + 14 H+ + 5 Malonyl CoA + 10 Nicotinamide adenine dinucleotide phosphate - reduced => 5 CO2 + 6 Coenzyme A + Fatty acid (Anteiso-C15:0) + 4 H2O + 10 Nicotinamide adenine dinucleotide phosphate  (cytosol)
   Genes: (fabD [BSU15900] and fabF [BSU11340] and fabG [BSU15910] and fabHA [BSU11330] and fabI [BSU11720] and ycsD [BSU04030]) or (fabD [BSU15900] and fabF [BSU11340] and fabG [BSU15910] and fabHB [BSU10170] and fabL [BSU08650] and fabZ [BSU36370])

5. B-ketoacyl synthetase (Iso-C16:0) (KAS6), EC 2.3.1.41
   17 H+ + Isobutyryl-CoA + 6 Malonyl CoA + 12 Nicotinamide adenine dinucleotide phosphate - reduced => 6 CO2 + 7 Coenzyme A + Fatty acid (iso-C16:0) + 5 H2O + 12 Nicotinamide adenine dinucleotide phosphate  (cytosol)
   Genes: (fabD [BSU15900] and fabF [BSU11340] and fabG [BSU15910] and fabHA [BSU11330] and fabI [BSU11720] and ycsD [BSU04030]) or (fabD [BSU15900] and fabF [BSU11340] and fabG [BSU15910] and fabHB [BSU10170] and fabL [BSU08650] and fabZ [BSU36370])

6. B-ketoacyl synthetase (Iso-C17:0) (KAS11), EC 2.3.1.41
   17 H+ + Isovaleryl-CoA + 6 Malonyl CoA + 12 Nicotinamide adenine dinucleotide phosphate - reduced => 6 CO2 + 7 Coenzyme A + Fatty acid (Iso-C17:0) + 5 H2O + 12 Nicotinamide adenine dinucleotide phosphate  (cytosol)
   Genes: (fabD [BSU15900] and fabF [BSU11340] and fabG [BSU15910] and fabHA [BSU11330] and fabI [BSU11720] and ycsD [BSU04030]) or (fabD [BSU15900] and fabF [BSU11340] and fabG [BSU15910] and fabHB [BSU10170] and fabL [BSU08650] and fabZ [BSU36370])

7. B-ketoacyl synthetase (Anteiso-C17:0) (KAS12), EC 2.3.1.41
   2-Methylbutanoyl-CoA + 17 H+ + 6 Malonyl CoA + 12 Nicotinamide adenine dinucleotide phosphate - reduced => 6 CO2 + 7 Coenzyme A + Fatty acid (Anteiso-C17:0) + 5 H2O + 12 Nicotinamide adenine dinucleotide phosphate  (cytosol)
   Genes: (fabD [BSU15900] and fabF [BSU11340] and fabG [BSU15910] and fabI [BSU11720] and ycsD [BSU04030]) or (fabD [BSU15900] and fabF [BSU11340] and fabG [BSU15910] and fabHB [BSU10170] and fabL [BSU08650] and fabZ [BSU36370])

Genes: fabD, fabF, fabG, fabHA, fabI, ycsD, fabHB, fabL, fabZ